One subsystem of GCA_009680455.1 (dienerlab/2026_strain_course), a genome-scale metabolic model of an organism or community that the file does not name: 16 reactions and 7 genes.

reaction | equation | compartment | EC | gene rule | PMID
Adenosine:phosphate alpha-D-ribosyltransferase | Phosphate + Adenosine <=> Adenine + Ribose 1-phosphate | cytosol | 2.4.2.1 | WKRD01000005_1_105 | -
Deoxyadenosine:orthophosphate ribosyltransferase | Phosphate + Deoxyadenosine <=> Adenine + deoxyribose-1-phosphate | cytosol | 2.4.2.1 | WKRD01000005_1_105 | -
Deoxyguanosine:orthophosphate ribosyltransferase | Phosphate + Deoxyguanosine <=> Guanine + deoxyribose-1-phosphate | cytosol | 2.4.2.2, 2.4.2.4 | WKRD01000005_1_105 or WKRD01000005_1_250 | -
guanosine:phosphate alpha-D-ribosyltransferase | Phosphate + Guanosine <=> Ribose 1-phosphate + Guanine | cytosol | 2.4.2.1 | WKRD01000005_1_105 | -
inosine:phosphate alpha-D-ribosyltransferase | Phosphate + Inosine <=> Ribose 1-phosphate + HYXN | cytosol | 2.4.2.1 | WKRD01000005_1_105 | -
Deoxyinosine:orthophosphate ribosyltransferase | Phosphate + Deoxyinosine <=> HYXN + deoxyribose-1-phosphate | cytosol | 2.4.2.2, 2.4.2.4 | WKRD01000005_1_105 or WKRD01000005_1_250 | -
deoxyuridine:orthophosphate 2-deoxy-D-ribosyltransferase | Phosphate + Deoxyuridine <=> Uracil + deoxyribose-1-phosphate | cytosol | 2.4.2.2, 2.4.2.4 | WKRD01000005_1_105 or WKRD01000005_1_250 | -
purine-nucleoside:phosphate ribosyltransferase | Phosphate + Nebularine <=> Ribose 1-phosphate + Purine | cytosol | 2.4.2.1 | WKRD01000005_1_105 | -
1,2-Ethanediol:NAD+ oxidoreductase | NAD + 1,2-Ethanediol <=> H+ + NADH + Glycolaldehyde | cytosol | 1.1.1.77 | WKRD01000002_1_371 or WKRD01000004_1_43 | -
Propane-1,2-diol:NAD+ oxidoreductase | NAD + 1,2-Propanediol <=> H+ + NADH + L-Lactaldehyde | cytosol | 1.1.1.77 | WKRD01000002_1_371 or WKRD01000004_1_43 | -
(S)-Propane-1,2-diol:NAD+ oxidoreductase | NAD + (2S)-propane-1,2-diol <=> H+ + NADH + L-Lactaldehyde | cytosol | 1.1.1.77 | WKRD01000002_1_371 or WKRD01000004_1_43 | -
N-Ribosylnicotinamide:orthophosphate ribosyltransferase | Phosphate + N-Ribosylnicotinamide => H+ + Ribose 1-phosphate + Nicotinamide | cytosol | 2.4.2.1 | WKRD01000005_1_105 | -
Nicotinate D-ribonucleoside:orthophosphate ribosyltransferase | Phosphate + Nicotinate D-ribonucleoside => H+ + Ribose 1-phosphate + Niacin | cytosol | 2.4.2.1 | WKRD01000005_1_105 | -
Xanthosine:orthophosphate ribosyltransferase | Phosphate + Xanthosine => Ribose 1-phosphate + XAN | cytosol | 2.4.2.1 | WKRD01000005_1_105 | -
(R)-Propane-1,2-diol:NAD+ oxidoreductase | NAD + (R)-1,2-Propanediol <=> H+ + NADH + D-Lactaldehyde | cytosol | 1.1.1.77 | WKRD01000002_1_371 or WKRD01000004_1_43 | -
ribose 1,5-bisphosphate isomerase | Ribose 1,5-bisphosphate <=> 2 H+ + D-Ribulose 1,5-bisphosphate | cytosol | 5.3.1.29 | WKRD01000003_1_304 or WKRD01000005_1_124 or WKRD01000005_1_67 | -

Subsystem: PWY-8440